One subsystem of AGORA2 Escherichia coli DEC9D, a genome-scale metabolic model of Escherichia coli DEC9D, version 2.01: 17 reactions and 21 genes.

- 6-Phospho-D-galactose <-> D-Tagatose 6-phosphate in the cytosol. galactose-6-phosphate isomerase (EC 5.3.1.26), encoded by BD26_RS00025 or WP_000151734.1.
- Galactitol 1-phosphate + Nicotinamide adenine dinucleotide <-> proton + Nicotinamide adenine dinucleotide - reduced + D-Tagatose 6-phosphate in the cytosol. Galactitol-1-phosphate dehydrogenase (EC 1.1.1.251), encoded by (BD26_RS13535 or WP_000844219.1) or (BD26_RS13535 or WP_000844219.1).
- D-Galactonate -> 2-Dehydro-3-deoxy-D-galactonate + Water in the cytosol. galactonate dehydratase (EC 4.2.1.6), encoded by BD26_RS04570 or BD26_RS04570.
- 2-Dehydro-3-deoxy-D-galactonate + ATP -> 2-Dehydro-3-deoxy-D-galactonate 6-phosphate + ADP + proton in the cytosol. 2-dehydro-3-deoxygalactonokinase (EC 2.7.1.58), encoded by BD26_RS04560.
- 2-Dehydro-3-deoxy-D-galactonate 6-phosphate <-> Glyceraldehyde 3-phosphate + Pyruvate in the cytosol. 2-dehydro-3-deoxy-6-phosphogalactonate aldolase (EC 4.1.2.21), encoded by BD26_RS04565 or BD26_RS07845.
- D-Tagatose 1,6-biphosphate <-> Dihydroxyacetone phosphate + Glyceraldehyde 3-phosphate in the cytosol. Tagatose-bisphosphate aldolase (EC 4.1.2.40), encoded by BD26_RS07295.
- Galactitol 1-phosphate + Nicotinamide adenine dinucleotide <-> L-Tagatose 6-phosphate + Nicotinamide adenine dinucleotide - reduced in the cytosol. galactitol-1-phosphate:NAD+ oxidoreductase, encoded by WP_000844219.1 or BD26_RS13535.
- 3-Ketolactose + Water <-> 3-Keto-beta-D-galactose + beta D-glucose in the cytosol. 3-Ketolactose galactohydrolase, encoded by BD26_RS22595.
- Water + Lactose -> D-Galactose + D-glucose in the cytosol. b-galactosidase (EC 3.2.1.23), encoded by BD26_RS22595 or BD26_RS22595.
- D-Galactose + proton + Nicotinamide adenine dinucleotide - reduced <-> galactitol + Nicotinamide adenine dinucleotide in the cytosol. D-Galactose:NAD+ 1-oxidoreductase, encoded by WP_001058807.1.
- D-Galactose + proton + Nicotinamide adenine dinucleotide phosphate - reduced <-> galactitol + Nicotinamide adenine dinucleotide phosphate in the cytosol. D-Galactose:NADP+ 1-Oxidoreductase (EC 1.1.1.21), encoded by WP_001058807.1.
- ATP + D-Galactose -> ADP + D-galactopyranose 1-phosphate + proton in the cytosol. Galactokinase (EC 2.7.1.6), encoded by BD26_RS20590 or WP_000053446.1.
- D-galactopyranose 1-phosphate + proton + UTP <-> Diphosphate + UDP-D-galactose(2-) in the cytosol. Galactose-1-Phosphate Uridylyltransferase (EC 2.7.7.10, 2.7.7.64), encoded by BD26_RS20585 or WP_000191531.1.
- UDPglucose <-> UDP-D-galactose(2-) in the cytosol. UDPglucose 4-Epimerase (EC 5.1.3.2), encoded by BD26_RS20580 or WP_001265438.1.
- D-galactopyranose 1-phosphate + UDPglucose <-> D-Glucose 1-phosphate + UDP-D-galactose(2-) in the cytosol. UDPglucose-Hexose-1-Phosphate Uridylyltransferase (EC 2.7.7.12), no gene assigned.
- D-Glucose 1-phosphate + proton + UTP <-> Diphosphate + UDPglucose in the cytosol. UTP-Glucose-1-Phosphate Uridylyltransferase (EC 2.7.7.9), encoded by WP_000718995.1 or BD26_RS18150 or BD26_RS13750.
- 1,4-Lactone + Water <-> 4-Hydroxyacid + proton in the cytosol. 1,4-Lactone hydroxyacylhydrolase, encoded by WP_000635545.1.

Genes: BD26_RS04560, BD26_RS04565, BD26_RS07845, WP_001058807.1, BD26_RS00025, WP_000151734.1, BD26_RS04570, BD26_RS20590, WP_000053446.1, BD26_RS20585, WP_000191531.1, WP_000718995.1, BD26_RS18150, BD26_RS13750, BD26_RS13535, WP_000844219.1, BD26_RS22595, WP_000635545.1, BD26_RS07295, BD26_RS20580, WP_001265438.1

Subsystem: Galactose metabolism